Nucleotide metabolism - Papaver somniferum (opium poppy)
KEGG pathway psom01232
Organism: Papaver somniferum (opium poppy) (Eukaryotes > Plants > Eudicots > Poppy family)
Projected from a reference pathway through KEGG orthologs, so not all of it need apply to this organism.
Class: Pathway map

## Deoxyribonucleotide biosynthesis, ADP/GDP/CDP/UDP => dATP/dGTP/dCTP/dUTP (module M00053, complete in this genome)
(1) ADP => dADP. dADP + Thioredoxin disulfide + H2O <=> Thioredoxin + ADP (R02017, EC 1.17.4.1). Catalysed by ribonucleoside-diphosphate reductase subunit M1: 113283524, 113287118, 113357203; ribonucleoside-diphosphate reductase subunit M2: 113276634, 113281533, 113355342.
(2) dADP <=> dATP. ATP + dADP <=> ADP + dATP (R01137, EC 2.7.4.6). Catalysed by nucleoside-diphosphate kinase: 113276495, 113281551, 113296590, 113297275, 113299212, 113302576, 113313755, 113314362, 113326226, 113335377, 113353876, 113358472.
(3) New starting compound: GDP => dGDP. dGDP + Thioredoxin disulfide + H2O <=> GDP + Thioredoxin (R02019, EC 1.17.4.1). Catalysed by ribonucleoside-diphosphate reductase subunit M1: 113283524, 113287118, 113357203; ribonucleoside-diphosphate reductase subunit M2: 113276634, 113281533, 113355342.
(4) dGDP <=> dGTP. ATP + dGDP <=> ADP + dGTP (R01857, EC 2.7.4.6). Catalysed by nucleoside-diphosphate kinase: 113276495, 113281551, 113296590, 113297275, 113299212, 113302576, 113313755, 113314362, 113326226, 113335377, 113353876, 113358472.
(5) New starting compound: CDP => dCDP. dCDP + Thioredoxin disulfide + H2O <=> Thioredoxin + CDP (R02024, EC 1.17.4.1). Catalysed by ribonucleoside-diphosphate reductase subunit M1: 113283524, 113287118, 113357203; ribonucleoside-diphosphate reductase subunit M2: 113276634, 113281533, 113355342.
(6) dCDP <=> dCTP. ATP + dCDP <=> ADP + dCTP (R02326, EC 2.7.4.6). Catalysed by nucleoside-diphosphate kinase: 113276495, 113281551, 113296590, 113297275, 113299212, 113302576, 113313755, 113314362, 113326226, 113335377, 113353876, 113358472.
(7) New starting compound: UDP <=> dUDP. dUDP + Thioredoxin disulfide + H2O <=> Thioredoxin + UDP (R02018, EC 1.17.4.1). Catalysed by ribonucleoside-diphosphate reductase subunit M1: 113283524, 113287118, 113357203; ribonucleoside-diphosphate reductase subunit M2: 113276634, 113281533, 113355342.
(8) dUDP <=> dUTP. ATP + dUDP <=> ADP + dUTP (R02331, EC 2.7.4.6). Catalysed by nucleoside-diphosphate kinase: 113276495, 113281551, 113296590, 113297275, 113299212, 113302576, 113313755, 113314362, 113326226, 113335377, 113353876, 113358472.

## Pyrimidine deoxyribonucleotide biosynthesis, UDP => dTTP (module M00938, complete in this genome)
(1) UDP <=> dUDP. Reaction R02018 (113283524, 113287118, 113357203, 113276634, 113281533, 113355342), as in step 7 of module M00053.
(2) dUDP <=> dUTP. Reaction R02331 (113276495, 113281551, 113296590, 113297275, 113299212, 113302576, 113313755, 113314362, 113326226, 113335377, 113353876, 113358472), as in step 8 of module M00053.
(3) dUTP => dUMP. dUTP + H2O <=> dUMP + Diphosphate (R02100, EC 3.6.1.23). Catalysed by dUTP diphosphatase: 113319143, 113331580, 113333798.
(4) dUMP => dTMP. dUMP + 5,10-Methylenetetrahydrofolate <=> Dihydrofolate + dTMP (R02101, EC 2.1.1.45). Catalysed by dihydrofolate reductase / thymidylate synthase: 113285996, 113307581, 113323259.
(5) dTMP => dTDP. ATP + dTMP <=> ADP + dTDP (R02094, EC 2.7.4.9). Catalysed by dTMP kinase: 113290206, 113324951, 113325417, 113354221, 113357479.
(6) dTDP <=> dTTP. ATP + dTDP <=> ADP + dTTP (R02093, EC 2.7.4.6). Catalysed by nucleoside-diphosphate kinase: 113276495, 113281551, 113296590, 113297275, 113299212, 113302576, 113313755, 113314362, 113326226, 113335377, 113353876, 113358472.

## Guanine ribonucleotide biosynthesis, IMP => GDP,GTP (module M00050, complete in this genome)
(1) IMP => Xanthosine 5'-phosphate. IMP + NAD+ + H2O <=> Xanthosine 5'-phosphate + NADH + H+ (R01130, EC 1.1.1.205). Catalysed by IMP dehydrogenase: 113281541, 113283003, 113296758.
(2) Xanthosine 5'-phosphate => GMP. ATP + Xanthosine 5'-phosphate + Ammonia <=> AMP + Diphosphate + GMP (R01230, EC 6.3.5.2). Catalysed by GMP synthase (glutamine-hydrolysing): 113274544, 113304254. Alternatively: ATP + Xanthosine 5'-phosphate + L-Glutamine + H2O <=> AMP + Diphosphate + GMP + L-Glutamate (R01231, EC 6.3.5.2). Catalysed by GMP synthase (glutamine-hydrolysing): 113274544, 113304254.
(3) GMP <=> GDP. ATP + GMP <=> ADP + GDP (R00332, EC 2.7.4.8). Catalysed by guanylate kinase: 113314416, 113320307, 113323399, 113340306.
(4) GDP <=> GTP. ATP + GDP <=> ADP + GTP (R00330, EC 2.7.4.6). Catalysed by nucleoside-diphosphate kinase: 113276495, 113281551, 113296590, 113297275, 113299212, 113302576, 113313755, 113314362, 113326226, 113335377, 113353876, 113358472.

## Pyrimidine ribonucleotide biosynthesis, UMP => UDP/UTP,CDP/CTP (module M00052, complete in this genome)
(1) UMP <=> UDP. ATP + UMP <=> ADP + UDP (R00158, EC 2.7.4.14, 2.7.4.22). Catalysed by uridylate kinase: 113289783, 113300256; UMP-CMP kinase: 113275240, 113302085, 113302431, 113309004, 113313781, 113355676, 113359213.
(2) UDP <=> UTP. ATP + UDP <=> ADP + UTP (R00156, EC 2.7.4.6). Catalysed by nucleoside-diphosphate kinase: 113276495, 113281551, 113296590, 113297275, 113299212, 113302576, 113313755, 113314362, 113326226, 113335377, 113353876, 113358472.
(3) UTP => CTP. ATP + UTP + Ammonia <=> ADP + Orthophosphate + CTP (R00571, EC 6.3.4.2). Catalysed by CTP synthase: 113289848, 113308914, 113333112, 113333219, 113346865. Alternatively: ATP + UTP + L-Glutamine + H2O <=> ADP + Orthophosphate + CTP + L-Glutamate (R00573, EC 6.3.4.2). Catalysed by CTP synthase: 113289848, 113308914, 113333112, 113333219, 113346865.
(4) CTP <=> CDP. ATP + CDP <=> ADP + CTP (R00570, EC 2.7.4.6). Catalysed by nucleoside-diphosphate kinase: 113276495, 113281551, 113296590, 113297275, 113299212, 113302576, 113313755, 113314362, 113326226, 113335377, 113353876, 113358472.

## Adenine ribonucleotide biosynthesis, IMP => ADP,ATP (module M00049, complete in this genome)
(1) IMP => N6-(1,2-Dicarboxyethyl)-AMP. GTP + IMP + L-Aspartate <=> GDP + Orthophosphate + N6-(1,2-Dicarboxyethyl)-AMP (R01135, EC 6.3.4.4). Catalysed by adenylosuccinate synthase: 113306816, 113330724, 113357147.
(2) N6-(1,2-Dicarboxyethyl)-AMP => AMP. N6-(1,2-Dicarboxyethyl)-AMP <=> Fumarate + AMP (R01083, EC 4.3.2.2). Catalysed by adenylosuccinate lyase: 113281584, 113310128, 113323659.
(3) AMP <=> ADP. ATP + AMP <=> 2 ADP (R00127, EC 2.7.4.3). Catalysed by adenylate kinase: 113276567, 113276584, 113277389, 113281488, 113282690, 113283366, 113307960, 113314318, 113318054, 113320422, 113320506, 113322447, 113331538, 113355935, 113356556; adenylate kinase: 113288417, 113308384, 113328362.
(4) ADP <=> ATP. ATP + NDP <=> ADP + Nucleoside triphosphate (R00331, EC 2.7.4.6). Catalysed by nucleoside-diphosphate kinase: 113276495, 113281551, 113296590, 113297275, 113299212, 113302576, 113313755, 113314362, 113326226, 113335377, 113353876, 113358472.

## Adenine ribonucleotide degradation, AMP => Urate (module M00958, partly present)
(1) AMP => IMP. AMP + H2O <=> IMP + Ammonia (R00181, EC 3.5.4.6). Catalysed by AMP deaminase: 113310273, 113318644, 113321805, 113331411.
(2) IMP => Inosine. IMP + H2O <=> Inosine + Orthophosphate (R01126, EC 3.1.3.5). Catalysed by 5'-nucleotidase: 113320210; 5'/3'-nucleotidase: 113295615, 113318309, 113333299.
(3) From the substrate of step 1: AMP => Adenosine. AMP + H2O <=> Adenosine + Orthophosphate (R00183, EC 3.1.3.5). Catalysed by 5'-nucleotidase: 113320210; 5'/3'-nucleotidase: 113295615, 113318309, 113333299.
(4) Adenosine => Inosine. Reaction R01560. No gene is listed for this step.
(5) Inosine <=> Hypoxanthine. Reaction R01863. No gene is listed for this step.
(6) Hypoxanthine => Xanthine. Hypoxanthine + NAD+ + H2O <=> Xanthine + NADH + H+ (R01768, EC 1.17.1.4). Catalysed by xanthine dehydrogenase/oxidase: 113320865, 113321339. Alternatively: Hypoxanthine + Oxygen + H2O <=> Xanthine + Hydrogen peroxide (R01769, EC 1.17.3.2). Catalysed by xanthine dehydrogenase/oxidase: 113320865, 113321339.
(7) Xanthine => Urate. Xanthine + NAD+ + H2O <=> Urate + NADH + H+ (R02103, EC 1.17.1.4). Catalysed by xanthine dehydrogenase/oxidase: 113320865, 113321339. Alternatively: Xanthine + H2O + Oxygen <=> Urate + Hydrogen peroxide (R02107, EC 1.17.3.2). Catalysed by xanthine dehydrogenase/oxidase: 113320865, 113321339.

## Further reactions
  GMP => Guanosine. GMP + H2O <=> Guanosine + Orthophosphate (R01227, EC 3.1.3.5). Catalysed by 5'-nucleotidase: 113320210; 5'/3'-nucleotidase: 113295615, 113318309, 113333299.
  ADP => AMP. ADP + H2O <=> AMP + Orthophosphate (R00122, EC 3.6.1.5). Catalysed by apyrase: 113272711, 113281677, 113320151; apyrase: 113289759, 113330582, 113357165.
  Adenine <=> AMP. AMP + Diphosphate <=> Adenine + 5-Phospho-alpha-D-ribose 1-diphosphate (R00190, EC 2.4.2.7). Catalysed by adenine phosphoribosyltransferase: 113283478, 113283479, 113297140, 113302406, 113356628, 113356665, 113356666.
  Hypoxanthine => IMP. IMP + Diphosphate <=> Hypoxanthine + 5-Phospho-alpha-D-ribose 1-diphosphate (R01132, EC 2.4.2.8). Catalysed by hypoxanthine phosphoribosyltransferase: 113347436, 113357242.
  GDP => GMP. GDP + H2O <=> GMP + Orthophosphate (R00328, EC 3.6.1.5). Catalysed by apyrase: 113272711, 113281677, 113320151; apyrase: 113289759, 113330582, 113357165.
  dGMP => Deoxyguanosine. dGMP + H2O <=> Deoxyguanosine + Orthophosphate (R01968, EC 3.1.3.5, 3.1.3.89). Catalysed by 5'-nucleotidase: 113320210; 5'/3'-nucleotidase: 113295615, 113318309, 113333299; 5'-deoxynucleotidase: 113277784, 113298470, 113302971, 113355977.
  Guanine => GMP. GMP + Diphosphate <=> Guanine + 5-Phospho-alpha-D-ribose 1-diphosphate (R01229, EC 2.4.2.8). Catalysed by hypoxanthine phosphoribosyltransferase: 113347436, 113357242.
  dGMP <=> dGDP. ATP + dGMP <=> ADP + dGDP (R02090, EC 2.7.4.8). Catalysed by guanylate kinase: 113314416, 113320307, 113323399, 113340306.
  CDP => CMP. CDP + H2O <=> CMP + Orthophosphate (R00514, EC 3.6.1.5). Catalysed by apyrase: 113272711, 113281677, 113320151; apyrase: 113289759, 113330582, 113357165.
  Uracil => UMP. UMP + Diphosphate <=> Uracil + 5-Phospho-alpha-D-ribose 1-diphosphate (R00966, EC 2.4.2.9). Catalysed by uracil phosphoribosyltransferase: 113310957, 113344557.
  UMP => Uridine. UMP + H2O <=> Uridine + Orthophosphate (R00963, EC 3.1.3.5). Catalysed by 5'-nucleotidase: 113320210; 5'/3'-nucleotidase: 113295615, 113318309, 113333299.
  Uridine => UMP. ATP + Uridine <=> ADP + UMP (R00964, EC 2.7.1.48). Catalysed by uridine kinase: 113275695, 113276593, 113281498, 113281917, 113288230, 113298491, 113301618, 113302992, 113342105.
  Uridine => UMP. GTP + Uridine <=> GDP + UMP (R00968, EC 2.7.1.48). Catalysed by uridine kinase: 113275695, 113276593, 113281498, 113281917, 113288230, 113298491, 113301618, 113302992, 113342105.
  Uridine => Uracil. Uridine + H2O <=> Uracil + D-Ribose (R01080, EC 3.2.2.3). Catalysed by uridine nucleosidase: 113314130, 113319804, 113321759, 113329432.
  CMP => Cytidine. CMP + H2O <=> Cytidine + Orthophosphate (R00511, EC 3.1.3.5, 3.1.3.91). Catalysed by 5'-nucleotidase: 113320210; 5'/3'-nucleotidase: 113295615, 113318309, 113333299; 7-methylguanosine nucleotidase: 113313157.
  Cytidine => CMP. ATP + Cytidine <=> ADP + CMP (R00513, EC 2.7.1.48). Catalysed by uridine kinase: 113275695, 113276593, 113281498, 113281917, 113288230, 113298491, 113301618, 113302992, 113342105.
  CMP <=> CDP. ATP + CMP <=> ADP + CDP (R00512, EC 2.7.4.14). Catalysed by UMP-CMP kinase: 113275240, 113302085, 113302431, 113309004, 113313781, 113355676, 113359213.
  Cytidine => CMP. GTP + Cytidine <=> GDP + CMP (R00517, EC 2.7.1.48). Catalysed by uridine kinase: 113275695, 113276593, 113281498, 113281917, 113288230, 113298491, 113301618, 113302992, 113342105.
  Cytidine => Uridine. Cytidine + H2O <=> Uridine + Ammonia (R01878, EC 3.5.4.5). Catalysed by cytidine deaminase: 113295165, 113318372.
  dCTP => dCMP. dCTP + H2O <=> dCMP + Diphosphate (R01668, EC 3.6.1.12). Catalysed by dCTP diphosphatase: 113283876, 113314244, 113314253, 113314261.
  dCMP => dUMP. dCMP + H2O <=> dUMP + Ammonia (R01663, EC 3.5.4.12). Catalysed by dCMP deaminase: 113274379, 113277296.
  dUMP => dUDP. ATP + dUMP <=> ADP + dUDP (R02098, EC 2.7.4.9). Catalysed by dTMP kinase: 113290206, 113324951, 113325417, 113354221, 113357479.
  dUMP => Deoxyuridine. dUMP + H2O <=> Deoxyuridine + Orthophosphate (R02102, EC 3.1.3.5, 3.1.3.89). Catalysed by 5'-nucleotidase: 113320210; 5'/3'-nucleotidase: 113295615, 113318309, 113333299; 5'-deoxynucleotidase: 113277784, 113298470, 113302971, 113355977.
  Deoxyuridine => dUMP. ATP + Deoxyuridine <=> ADP + dUMP (R02099, EC 2.7.1.21). Catalysed by thymidine kinase: 113288115, 113308003, 113321990.
  dCMP => Deoxycytidine. dCMP + H2O <=> Deoxycytidine + Orthophosphate (R01664, EC 3.1.3.5, 3.1.3.89). Catalysed by 5'-nucleotidase: 113320210; 5'/3'-nucleotidase: 113295615, 113318309, 113333299; 5'-deoxynucleotidase: 113277784, 113298470, 113302971, 113355977.
  dCMP <=> dCDP. ATP + dCMP <=> ADP + dCDP (R01665, EC 2.7.4.14). Catalysed by UMP-CMP kinase: 113275240, 113302085, 113302431, 113309004, 113313781, 113355676, 113359213.
  Deoxycytidine => Deoxyuridine. Deoxycytidine + H2O <=> Deoxyuridine + Ammonia (R02485, EC 3.5.4.5). Catalysed by cytidine deaminase: 113295165, 113318372.
  dTMP => Thymidine. dTMP + H2O <=> Thymidine + Orthophosphate (R01569, EC 3.1.3.5, 3.1.3.89). Catalysed by 5'-nucleotidase: 113320210; 5'/3'-nucleotidase: 113295615, 113318309, 113333299; 5'-deoxynucleotidase: 113277784, 113298470, 113302971, 113355977.
  Thymidine => dTMP. ATP + Thymidine <=> ADP + dTMP (R01567, EC 2.7.1.21). Catalysed by thymidine kinase: 113288115, 113308003, 113321990.
  dTDP => dTMP. dTDP + H2O <=> dTMP + Orthophosphate (R02092, EC 3.6.1.5). Catalysed by apyrase: 113272711, 113281677, 113320151; apyrase: 113289759, 113330582, 113357165.
  dTTP => dTDP. dTTP + H2O <=> dTDP + Orthophosphate (R02095, EC 3.6.1.5). Catalysed by apyrase: 113272711, 113281677, 113320151; apyrase: 113289759, 113330582, 113357165.
  dTTP => dTMP. dTTP + H2O <=> dTMP + Diphosphate (R11323, EC 3.6.1.9). Catalysed by ectonucleotide pyrophosphatase/phosphodiesterase family member 1/3: 113295221.
  Adenosine <=> AMP. ATP + Adenosine <=> ADP + AMP (R00185, EC 2.7.1.20). Catalysed by adenosine kinase: 113309883, 113313144, 113338718.
  Xanthine => Xanthosine 5'-phosphate. Xanthosine 5'-phosphate + Diphosphate <=> Xanthine + 5-Phospho-alpha-D-ribose 1-diphosphate (R02142, EC 2.4.2.8). Catalysed by hypoxanthine phosphoribosyltransferase: 113347436, 113357242.
  Xanthosine 5'-phosphate => Xanthosine. Xanthosine 5'-phosphate + H2O <=> Xanthosine + Orthophosphate (R02719, EC 3.1.3.5). Catalysed by 5'-nucleotidase: 113320210; 5'/3'-nucleotidase: 113295615, 113318309, 113333299.
  ATP => ADP. ATP + H2O <=> ADP + Orthophosphate (R00086, EC 3.6.1.15, 3.6.1.5). Catalysed by apyrase: 113272711, 113281677, 113320151; nucleoside-triphosphatase: 113289613, 113298798; apyrase: 113289759, 113330582, 113357165.
  ATP => AMP. ATP + H2O <=> AMP + Diphosphate (R00087, EC 3.6.1.9). Catalysed by ectonucleotide pyrophosphatase/phosphodiesterase family member 1/3: 113295221.
  GTP => GDP. GTP + H2O <=> GDP + Orthophosphate (R00335, EC 3.6.1.5). Catalysed by apyrase: 113272711, 113281677, 113320151; apyrase: 113289759, 113330582, 113357165.
  GTP => GMP. GTP + H2O <=> GMP + Diphosphate (R00426, EC 3.6.1.9). Catalysed by ectonucleotide pyrophosphatase/phosphodiesterase family member 1/3: 113295221.
  UTP => UDP. UTP + H2O <=> UDP + Orthophosphate (R00159, EC 3.6.1.5). Catalysed by apyrase: 113272711, 113281677, 113320151; apyrase: 113289759, 113330582, 113357165.
  UTP => UMP. UTP + H2O <=> UMP + Diphosphate (R00662, EC 3.6.1.9). Catalysed by ectonucleotide pyrophosphatase/phosphodiesterase family member 1/3: 113295221.
  CTP => CMP. CTP + H2O <=> CMP + Diphosphate (R00515, EC 3.6.1.9). Catalysed by ectonucleotide pyrophosphatase/phosphodiesterase family member 1/3: 113295221.
  CTP => CDP. CTP + H2O <=> CDP + Orthophosphate (R00569, EC 3.6.1.5). Catalysed by apyrase: 113272711, 113281677, 113320151; apyrase: 113289759, 113330582, 113357165.
  XTP => Xanthosine 5'-phosphate. XTP + H2O <=> Xanthosine 5'-phosphate + Diphosphate (R02720, EC 3.6.1.66). Catalysed by XTP/dITP diphosphohydrolase: 113276227, 113302834.
  dIDP <=> dITP. ATP + dIDP <=> ADP + dITP (R03530, EC 2.7.4.6). Catalysed by nucleoside-diphosphate kinase: 113276495, 113281551, 113296590, 113297275, 113299212, 113302576, 113313755, 113314362, 113326226, 113335377, 113353876, 113358472.
  dITP => 2'-Deoxyinosine 5'-phosphate. dITP + H2O <=> 2'-Deoxyinosine 5'-phosphate + Diphosphate (R03531, EC 3.6.1.66). Catalysed by XTP/dITP diphosphohydrolase: 113276227, 113302834.
  2'-Deoxyinosine 5'-phosphate => Deoxyinosine. 2'-Deoxyinosine 5'-phosphate + H2O <=> Deoxyinosine + Orthophosphate (R12958, EC 3.1.3.5, 3.1.3.89). Catalysed by 5'-nucleotidase: 113320210; 5'/3'-nucleotidase: 113295615, 113318309, 113333299; 5'-deoxynucleotidase: 113277784, 113298470, 113302971, 113355977.
  ITP => IDP. ITP + H2O <=> IDP + Orthophosphate (R00719, EC 3.6.1.5). Catalysed by apyrase: 113272711, 113281677, 113320151; apyrase: 113289759, 113330582, 113357165.
  IDP <=> ITP. ATP + IDP <=> ADP + ITP (R00722, EC 2.7.4.6). Catalysed by nucleoside-diphosphate kinase: 113276495, 113281551, 113296590, 113297275, 113299212, 113302576, 113313755, 113314362, 113326226, 113335377, 113353876, 113358472.
  IDP => IMP. IDP + H2O <=> IMP + Orthophosphate (R00961, EC 3.6.1.5). Catalysed by apyrase: 113272711, 113281677, 113320151; apyrase: 113289759, 113330582, 113357165.
  dAMP <=> dADP. ATP + dAMP <=> ADP + dADP (R01547, EC 2.7.4.3). Catalysed by adenylate kinase: 113276567, 113276584, 113277389, 113281488, 113282690, 113283366, 113307960, 113314318, 113318054, 113320422, 113320506, 113322447, 113331538, 113355935, 113356556; adenylate kinase: 113288417, 113308384, 113328362.
  dAMP => Deoxyadenosine. dAMP + H2O <=> Deoxyadenosine + Orthophosphate (R02088, EC 3.1.3.5, 3.1.3.89). Catalysed by 5'-nucleotidase: 113320210; 5'/3'-nucleotidase: 113295615, 113318309, 113333299; 5'-deoxynucleotidase: 113277784, 113298470, 113302971, 113355977.

## Modules complete in this genome
  Adenine ribonucleotide biosynthesis, IMP => ADP,ATP (M00049)
  Guanine ribonucleotide biosynthesis, IMP => GDP,GTP (M00050)
  Pyrimidine ribonucleotide biosynthesis, UMP => UDP/UTP,CDP/CTP (M00052)
  Deoxyribonucleotide biosynthesis, ADP/GDP/CDP/UDP => dATP/dGTP/dCTP/dUTP (M00053)
  Pyrimidine deoxyribonucleotide biosynthesis, UDP => dTTP (M00938)
